Pentose and glucuronate interconversions in [Clostridium] sp. CAG:253 (metagenomic species pangenome msp_0243)
Subsystem of Gut microbiome atlas model msp_0243, a genome-scale metabolic model of [Clostridium] sp. CAG:253 (metagenomic species pangenome msp_0243). It holds 14 reactions.
The model file names no subsystems; reactions are grouped by the subsystem or pathway that their identifiers have in BiGG, VMH, KEGG or MetaCyc, so a group may be only a fragment of its pathway.

1. 2,5-dioxopentanoate:NADP+ 5-oxidoreductase, EC 1.2.1.26
   H2O + NADP + 2,5-Dioxopentanoate => NADPH + 2-Oxoglutarate + 2 H+  (cytosol)

2. UDPglucose:NAD+ oxidoreductase, EC 1.1.1.22
   H2O + 2 NAD + UDP-glucose => 2 NADH + 3 H+ + UDPglucuronate  (cytosol)

3. D-xylose:NADP+ 1-oxidoreductase, EC 1.1.1.179
   NADP + Xylose <=> NADPH + H+ + D-Xylonolactone  (cytosol)

4. D-Ribitol-5-phosphate:NADP+ 2-oxidoreductase, EC 1.1.1.137
   NADP + Ribitol 5-phosphate <=> NADPH + H+ + D-Ribulose5-phosphate  (cytosol)

5. ATP:D-ribulose 5-phosphotransferase, EC 2.7.1.16, 2.7.1.47
   ATP + D-Ribulose => ADP + D-Ribulose5-phosphate  (cytosol)

6. 2-Dehydro-3-deoxy-D-gluconate:NAD+ 5-oxidoreductase, EC 1.1.1.125, 1.1.1.127
   NADH + H+ + 2,5-Diketo-3-deoxy-D-gluconate => NAD + 2-keto-3-deoxygluconate  (cytosol)

7. ATP:D-xylulose 5-phosphotransferase, EC 2.7.1.17
   ATP + D-Lyxulose => ADP + D-Xylulose5-phosphate  (cytosol)

8. L-ribulose-5-phosphate 4-epimerase, EC 5.1.3.4
   L-ribulose-5-phosphate <=> D-Xylulose5-phosphate  (cytosol)

9. L-Arabitol:NAD+ 1-oxidoreductase, EC 1.1.1.21
   NADH + H+ + L-Arabinose => NAD + L-Lyxitol  (cytosol)

10. L-Arabitol:NADP+ 1-oxidoreductase, EC 1.1.1.21
   NADPH + H+ + L-Arabinose => NADP + L-Lyxitol  (cytosol)

11. L-Arabinose ketol-isomerase, EC 5.3.1.4
   L-Arabinose <=> L-Ribulose  (cytosol)

12. ATP:L-ribulose 5-phosphotransferase, EC 2.7.1.16
   ATP + L-Ribulose => ADP + L-ribulose-5-phosphate  (cytosol)

13. CTP:D-ribitol-5-phosphate cytidylyltransferase, EC 2.7.7.40
   CTP + Ribitol 5-phosphate <=> PPi + CDP-ribitol  (cytosol)

14. beta-D-Glucuronoside glucuronosohydrolase, EC 3.2.1.31
   H2O + Glucuronide => Alcohol + Glucuronate  (cytosol)